DL (cumbof/muODE): L-isoleucine biosynthesis V
Organism: an organism or community that the file does not name
6 reactions and 1 gene.

- ATP + CoA + Acetate -> PPi + H+ + AMP + Acetyl-CoA in the cytosol. Acetate:CoA ligase (AMP-forming) (EC 6.2.1.1), no gene assigned. KEGG R00235; MetaNetX MNXR95413.
- ATP + Acetate -> PPi + Acetyl adenylate in the cytosol. ATP:acetate adenylyltransferase (EC 6.2.1.1), no gene assigned. KEGG R00316; MetaNetX MNXR105307.
- CoA + Acetyl adenylate -> H+ + AMP + Acetyl-CoA in the cytosol. acetyl adenylate:CoA acetyltransferase (EC 6.2.1.1), no gene assigned. KEGG R00236; MetaNetX MNXR105304.
- 2-Oxoglutarate + L-Leucine <-> L-Glutamate + 4MOP in the cytosol. L-Leucine:2-oxoglutarate aminotransferase (EC 2.6.1.42), encoded by CP102280_1_1015. KEGG R01090; MetaNetX MNXR96229.
- 2-Oxoglutarate + L-Valine <-> L-Glutamate + 3-Methyl-2-oxobutanoate in the cytosol. L-Valine:2-oxoglutarate aminotransferase (EC 2.6.1.42), encoded by CP102280_1_1015. KEGG R01214; MetaNetX MNXR96230.
- 2-Oxoglutarate + L-Isoleucine <-> L-Glutamate + 3MOP in the cytosol. L-Isoleucine:2-oxoglutarate aminotransferase (EC 2.6.1.42), encoded by CP102280_1_1015. KEGG R02199; MetaNetX MNXR96228.